methyl indole-3-acetate interconversion in an organism or community that the file does not name
Subsystem of Andres (Talon-Jost/SynCom), a genome-scale metabolic model of an organism or community that the file does not name. It holds 7 reactions and 1 gene.

reaction | equation | compartment | EC | gene rule | PMID
rxn01702_c0: Retinyl-palmitate palmitohydrolase | H2O + Retinol palmitate ⇌ H+ + Palmitate + Retinol | cytosol | 3.1.1.1 | gnl_DSMZ_unitig_0_quiver_consensus_4926558_4926037 | -
rxn04559_c0: cocaine benzoylhydrolase | H2O + Cocaine ⇌ H+ + Benzoate + Methyl ecgonine | cytosol | 3.1.1.1 | gnl_DSMZ_unitig_0_quiver_consensus_4926558_4926037 | -
rxn11828_c0: Lidocaine amidohydrolase | H2O + Lidocaine ⇌ H+ + 2,6-DMA + N,N-Diethylglycine | cytosol | 3.1.1.1 | gnl_DSMZ_unitig_0_quiver_consensus_4926558_4926037 | -
rxn12033_c0: Monoethylglycinexylidide amidohydrolase | H2O + Monoethylglycinexylidide ⇌ H+ + N-Ethylglycine + 2,6-DMA | cytosol | 3.1.1.1 | gnl_DSMZ_unitig_0_quiver_consensus_4926558_4926037 | -
rxn12023_c0: capecitabine hydrolase | H2O + Capecitabine → CO2 + 5'-Deoxy-5-fluorocytidine + 1-Pentanol | cytosol | 3.1.1.1 | gnl_DSMZ_unitig_0_quiver_consensus_4926558_4926037 | -
rxn12028_c0: rxn12028 | H2O + Irinotecan ⇌ H+ + SN-38 + 1,4'-Bipiperidine-1'-carboxylic acid | cytosol | 3.1.1.1 | gnl_DSMZ_unitig_0_quiver_consensus_4926558_4926037 | -
rxn12030_c0: rxn12030 | H2O + NPC ⇌ H+ + SN-38 + 4-Amino-1-piperidinecarboxylic acid | cytosol | 3.1.1.1 | gnl_DSMZ_unitig_0_quiver_consensus_4926558_4926037 | -